658661.0 (lanl/friendlyNets): Glycerophospholipid metabolism
Organism: Parabacteroides sp. D25
5 reactions and 5 genes.
The model file names no subsystems; reactions are grouped by the subsystem or pathway that their identifiers have in BiGG, VMH, KEGG or MetaCyc, so a group may be only a fragment of its pathway.

1. sn-Glycero-3-phosphocholine glycerophosphohydrolase (rxn00758_c0), EC 3.1.4.2, 3.1.4.46
   Glycerophosphocholine + H2O → Choline + H+ + Glycerol-3-phosphate  (cytosol)
   Genes: EKN28467.1 or EKN26944.1

2. sn-Glycerol-3-phosphate:NADP+ 2-oxidoreductase (rxn00612_c0), EC 1.1.1.94
   NADP + Glycerol-3-phosphate ⇌ NADPH + H+ + Glycerone-phosphate  (cytosol)
   Genes: EKN25950.1

3. sn-Glycerol-3-phosphate:NAD+ 2-oxidoreductase (rxn00611_c0), EC 1.1.1.8, 1.1.1.94
   NAD + Glycerol-3-phosphate ⇌ NADH + H+ + Glycerone-phosphate  (cytosol)
   Genes: EKN25950.1

4. CTP:sn-glycerol-3-phosphate cytidylyltransferase (rxn00621_c0), EC 2.7.7.39
   CTP + Glycerol-3-phosphate → CDPglycerol + PPi  (cytosol)
   Genes: EKN25465.1 or EKN25992.1

5. sn-Glycero-3-phosphoethanolamine glycerophosphohydrolase (rxn01073_c0), EC 3.1.4.2, 3.1.4.46
   H2O + Glycerophosphoethanolamine → Aminoethanol + H+ + Glycerol-3-phosphate  (cytosol)
   Genes: EKN28467.1 or EKN26944.1